Cardiolipin Biosynthesis CL(14:0/16:0/18:1(9Z)/24:1(9Z)) (SMP0008183, PW009041)

Organism: Saccharomyces cerevisiae
Category: Metabolic

Summary
The biosynthesis of cardiolipin (CL) begins in the endoplasmic reticulum. Glycerone phosphate interacts with an NADPH resulting in the release of NADP and glycerol 3-phosphate. Glycerol 3-phosphate reacts with glycerol-3-phosphate O-acyltransferase resulting in the release of 1-acyl-sn-glycerol 3-phosphate (lysophosphatidic acid or LysoPA). The resulting compound reacts with an acyl-CoA via lysophosphatidate acyltransferase, resulting in the release of a phosphatidic acid (PA or 1,2-diacyl-sn-glycerol 3-phosphate). Phosphatidic acid is transported to the mitochondrial outer membrane. Once in, it gets transported into the mitochondrial inner membrane. The phosphatidic acid reacts with cytidine triphosphate through a phosphatidate cytidyltransferase resulting in the release of a CDP-diacylglycerol (CDP-DG). The resulting compound reacts with a glycerol 3-phosphate through a CDP-diacylglycerol-glycerol-3-phosphate 3-phosphatidyltransferase resulting in the release of cytidine monophosphate and phosphatidylglycerophosphate (PGP). PGP reacts with phosphatidylglycerophosphatase GEP4 resulting in the release of phosphatidylglycerol (PG). PG reacts with a CDP-DG through a cardiolipin synthase resulting in the release of CL and cytidine monophosphate. Cardiolipin remodelling begins with the removal of an acyl chain to form 1-monolysocardiolipin (1-MLCL) via the lipase Cld1p. This is followed by the enzyme Taz1p transferring an acyl chain from a phospholipid (e.g. phosphatidylcholine) to reform cardiolipin.

Reactions
1. Hydrogen Ion + Glycerone phosphate + NADPH => NADP + Glycerol 3-phosphate
2. (2E)-Hexadecenoyl-CoA + Glycerol 3-phosphate => Coenzyme A + 1-palmitoylglycerol 3-phosphate; enzyme: Glycerol-3-phosphate O-acyltransferase (GPT2, SCT1)
3. Palmityl-CoA + 1-palmitoylglycerol 3-phosphate => Coenzyme A + PA(14:0/16:0); enzyme: oleoyl-CoA: lysophosphatidate acyltransferase (LOA1, ALE1, TGL4, SLC1, TGL5)
4. Transport: PA(14:0/16:0) [Mitochondrial Outer Membrane] => PA(14:0/16:0) [Inner Membrane]; transporter: Ups1/Mdm35p heterodimer (UPS1, MDM35)
5. Transport: PA(14:0/16:0) [Endoplasmic Reticulum] => PA(14:0/16:0) [Mitochondrial Outer Membrane]; transporter: ERMES COMPLEX (MMM1, MDM12, MDM10, MDM34)
6. Cytidine triphosphate + Hydrogen Ion + PA(14:0/16:0) => CDP-DG(14:0/16:0) + Pyrophosphate; enzyme: Phosphatidate cytidylyltransferase (CDS1, TAM41); EC 2.7.7.41
7. CDP-DG(14:0/16:0) + Glycerol 3-phosphate => PGP(14:0/16:0) + Cytidine monophosphate + Hydrogen Ion; enzyme: CDP-diacylglycerol--glycerol-3-phosphate 3-phosphatidyltransferase (PGS1); EC 2.7.8.5
8. PGP(14:0/16:0) + Water => PG(14:0/16:0) + Phosphate; enzyme: Phosphatidylglycerophosphatase GEP4, mitochondrial (GEP4); EC 3.1.3.27
9. CDP-DG(18:1(9Z)/24:1(9Z)) + PG(14:0/16:0) => Cytidine monophosphate + CL(14:0/16:0/18:1(9Z)/24:1(9Z)) + Hydrogen Ion; enzyme: Cardiolipin synthase (CMP-forming) (CRD1); EC 2.7.8.41
10. CL(14:0/16:0/18:1(9Z)/24:1(9Z)) => CL(14:0/16:0/18:1(9Z)/24:1(9Z)) (the change is not specified)
11. CL(14:0/16:0/18:1(9Z)/24:1(9Z)) => 1-MLCL(0:0/16:0/16:0/16:0); enzyme: lipase Cldp1 (CENPK1137D_3078)
12. 1-MLCL(0:0/16:0/16:0/16:0) => 2-MLCL(16:0/16:0/16:0/0:0)
13. 2-MLCL(16:0/16:0/16:0/0:0) => 2-MLCL(16:0/16:0/16:0/0:0) (the change is not specified)
14. 2-MLCL(16:0/16:0/16:0/0:0) => CL(14:0/16:0/18:1(9Z)/24:1(9Z)); enzyme: transacylase Taz1p (CENPK1137D_1833)

Proteins
Glycerol-3-phosphate O-acyltransferase 2 (GPT2, P36148); Glycerol-3-phosphate O-acyltransferase 1 (SCT1, P32784); acyl-CoA:lyso-phospholipid acyltransferase (ALE1, Q08548); Probable 1-acyl-sn-glycerol-3-phosphate acyltransferase (SLC1, P33333); Lipase 4 (TGL4, P36165); Lysophosphatidic acid:oleoyl-CoA acyltransferase 1 (LOA1, Q06508); Lipase 5 (TGL5, Q12043); CDP-diacylglycerol--glycerol-3-phosphate 3-phosphatidyltransferase (PGS1, P25578); Phosphatidate cytidylyltransferase, mitochondrial (TAM41, P53230); Phosphatidylglycerophosphatase GEP4, mitochondrial (GEP4, P38812); Protein UPS1, mitochondrial (UPS1, Q05776); Mitochondrial distribution and morphology protein 34 (MDM34, P53083); Phosphatidate cytidylyltransferase (CDS1, P38221); Mitochondrial distribution and morphology protein 35 (MDM35, O60200); Maintenance of mitochondrial morphology protein 1 (MMM1, P41800); Mitochondrial distribution and morphology protein 10 (MDM10, P18409); Mitochondrial distribution and morphology protein 12 (MDM12, Q92328); Cardiolipin synthase (CMP-forming) (CRD1, Q07560); lipase Cldp1 (CENPK1137D_3078, N1P9W4); transacylase Taz1p (CENPK1137D_1833, N1NWI7)

Metabolites
(2E)-Hexadecenoyl-CoA; 1-MLCL(0:0/16:0/16:0/16:0); 1-palmitoylglycerol 3-phosphate; 2-MLCL(16:0/16:0/16:0/0:0); CDP-DG(14:0/16:0); CDP-DG(18:1(9Z)/24:1(9Z)); CL(14:0/16:0/18:1(9Z)/24:1(9Z)); Coenzyme A; Cytidine monophosphate; Cytidine triphosphate; Glycerol 3-phosphate; Glycerone phosphate; Hydrogen Ion; NADP; NADPH; PA(14:0/16:0); PG(14:0/16:0); PGP(14:0/16:0); Palmityl-CoA; Phosphate; Pyrophosphate; Water